Cell wall biosynthesis in Acinetobacter baumannii Naval 78
Subsystem of AGORA2 Acinetobacter baumannii Naval 78, a genome-scale metabolic model of Acinetobacter baumannii Naval 78, version 2.01. It holds 34 reactions and 19 genes.

1. Ethanolamine ammonia-lyase, EC 4.3.1.7
   Ethanolamine => Acetaldehyde + Ammonium  (cytosol)
   Genes: ACINNAV78_RS20140 or ACINNAV78_RS20145

2. glucosamine-1-phosphate N-acetyltransferase, EC 2.3.1.157
   Acetyl-CoA + D-Glucosamine 1-phosphate => N-Acetyl-D-glucosamine 1-phosphate + CoA + H+  (cytosol)
   Genes: 903936.3.1299_5_4.peg

3. glutamine synthetase (uaaAgld), EC 6.3.1.2
   ATP + Ammonium + Undecaprenyl-diphospho-N-acetylmuramoyl-(N-acetylglucosamine)-L-alanyl-D-glutamyl-L-lysyl-D-alanyl-D-alanine => ADP + H+ + phosphate + Undecaprenyl-diphospho-N-acetylmuramoyl-(N-acetylglucosamine)-L-alanyl-D-glutaminyl-L-lysyl-D-alanyl-D-alanine  (cytosol)
   Genes: ACINNAV78_RS10095

4. 3-hydroxybutyryl-CoA dehydrogenase, EC 1.1.1.157
   3-hydroxyadipyl-CoA + NAD+ => 2 H+ + NADH + 3-Oxoadipyl-CoA  (cytosol)

5. Hexadecanoyl(palmitoyl)-glycerol-3-phosphate O-acyltransferase
   Glycerol 3-phosphate + fa6coa,Iso-C16:0 CoA Isohexadecanoyl-CoA <=> 1-hexadecanoyl-sn-glycerol 3-phosphate + CoA  (cytosol)
   Genes: ACINNAV78_RS13110

6. phosphoglucosamine mutase, EC 5.4.2.10
   D-Glucosamine 1-phosphate <=> D-Glucosamine 6-phosphate  (cytosol)
   Genes: 903936.3.3508_3.peg

7. Polyglycerol-phosphate alpha-glucosyltransferase
   Prenol-45n teichoic acid + 45 UDPglucose <=> 45 H+ + Prenol-45n teichoic acid-glucose substituted + 45 UDP  (cytosol)
   Genes: ACINNAV78_RS14275 or ACINNAV78_RS10050

8. Stearoyl-glycerol-3-phosphate O-acyltransferase
   Glycerol 3-phosphate + Stearoyl-CoA (n-C18:0CoA) => 1-octadecanoyl-sn-glycerol 3-phosphate + CoA  (cytosol)
   Genes: ACINNAV78_RS13110

9. Tetradecanoyl-CoA(myristoyl)-glycerol-3-phosphate O-acyltransferase
   Glycerol 3-phosphate + Tetradecanoyl-CoA (n-C14:0CoA) <=> 1-tetradecanoyl-sn-glycerol 3-phosphate + CoA  (cytosol)
   Genes: ACINNAV78_RS13110

10. DTDP-4-Dehydrorhamnose 3, 5-Epimerase, EC 5.1.3.13
   dTDP-4-dehydro-6-deoxy-alpha-D-glucose(2-) => dTDP-4-dehydro-6-deoxy-L-mannose(2-)  (cytosol)

11. Myristoyl-lipoteichoic acid synthesis n=24 linked glucose substituted
   Myristoyllipoteichoic acid (n=24), linked, unsubstituted + 24 UDPglucose <=> 24 H+ + Myristoyllipoteichoic acid (n=24), linked, glucose substituted + 24 UDP  (cytosol)
   Genes: ACINNAV78_RS14275 or ACINNAV78_RS10050

12. Palmitoyl-lipoteichoic acid synthesis n=24 linked glucose substituted
   Palmitoyllipoteichoic acid (n=24), linked, unsubstituted + 24 UDPglucose <=> 24 H+ + Palmitoyllipoteichoic acid (n=24), linked, glucose substituted + 24 UDP  (cytosol)
   Genes: ACINNAV78_RS10050 or ACINNAV78_RS14275

13. Stearoyl-lipoteichoic acsd synthesis n=24 linked glucose substituted
   Stearoyllipoteichoic acid (n=24), linked, unsubstituted + 24 UDPglucose <=> 24 H+ + Stearoyllipoteichoic acid (n=24), linked, glucose substituted + 24 UDP  (cytosol)
   Genes: ACINNAV78_RS14275 or ACINNAV78_RS10050

14. Anteisopentadecanoyl-lipoteichoic acid synthesis n=24 linked glucose substituted
   Anteisopentadecanoyllipoteichoic acid (n=24), linked, unsubstituted + 24 UDPglucose <=> Anteisopentadecanoyllipoteichoic acid (n=24), linked, glucose substituted + 24 H+ + 24 UDP  (cytosol)
   Genes: ACINNAV78_RS14275 or ACINNAV78_RS10050

15. Anteisoheptadecanoyl-lipoteichoic acid synthesis n=24 linked glucose substituted
   Anteisoheptadecanoyllipoteichoic acid (n=24), linked, unsubstituted + 24 UDPglucose <=> Anteisoheptadecanoyllipoteichoic acid (n=24), linked, glucose substituted + 24 H+ + 24 UDP  (cytosol)
   Genes: ACINNAV78_RS14275 or ACINNAV78_RS10050

16. Isotetradecanoyl-lipoteichoic acid synthesis n=24 linked glucose substituted
   Isotetradecanoyllipoteichoic acid (n=24), linked, unsubstituted + 24 UDPglucose <=> 24 H+ + Isotetradecanoyllipoteichoic acid (n=24), linked, glucose substituted + 24 UDP  (cytosol)
   Genes: ACINNAV78_RS10050 or ACINNAV78_RS14275

17. Isopentadecanoyl-lipoteichoic acid synthesis n=24 linked glucose substituted
   Isopentadecanoyllipoteichoic acid (n=24), linked, unsubstituted + 24 UDPglucose <=> 24 H+ + Isopentadecanoyllipoteichoic acid (n=24), linked, glucose substituted + 24 UDP  (cytosol)
   Genes: ACINNAV78_RS14275 or ACINNAV78_RS10050

18. Isohexadecanoyl-lipoteichoic acid synthesis n=24 linked glucose substituted
   Isohexadecanoyllipoteichoic acid (n=24), linked, unsubstituted + 24 UDPglucose <=> 24 H+ + Isohexadecanoyllipoteichoic acid (n=24), linked, glucose substituted + 24 UDP  (cytosol)
   Genes: ACINNAV78_RS14275 or ACINNAV78_RS10050

19. Isoheptadecanoyl-lipoteichoic acid synthesis n=24 linked glucose substituted
   Isoheptadecanoyllipoteichoic acid (n=24), linked, unsubstituted + 24 UDPglucose <=> 24 H+ + Isoheptadecanoyllipoteichoic acid (n=24), linked, glucose substituted + 24 UDP  (cytosol)
   Genes: ACINNAV78_RS14275 or ACINNAV78_RS10050

20. UDP-N-acetylenolpyruvoylglucosamine reductase, EC 1.1.1.158
   H+ + NADPH + UDP-N-acetyl-3-O-(1-carboxyvinyl)-D-glucosamine => NADP+ + UDP-N-acetylmuramate  (cytosol)
   Genes: ACINNAV78_RS12020

21. UDP-N-acetylmuramoyl-L-alanine synthetase, EC 6.3.2.8
   L-alanine + ATP + UDP-N-acetylmuramate => ADP + H+ + phosphate + UDP-N-acetylmuramoyl-L-alanine  (cytosol)
   Genes: ACINNAV78_RS22315

22. UDP-N-acetylmuramoyl-L-alanyl-D-glutamate synthetase, EC 6.3.2.9
   ATP + D-Glutamate + UDP-N-acetylmuramoyl-L-alanine => ADP + H+ + phosphate + UDP-N-acetylmuramoyl-L-alanyl-D-glutamate  (cytosol)
   Genes: ACINNAV78_RS10940

23. UDP-N-acetylmuramoyl-L-alanyl-D-glutamyl-meso-2,6-diaminopimelate synthetase, EC 6.3.2.13
   meso-2,6-Diaminoheptanedioate + ATP + UDP-N-acetylmuramoyl-L-alanyl-D-glutamate => ADP + H+ + phosphate + UDP-N-acetylmuramoyl-L-alanyl-D-gamma-glutamyl-meso-2,6-diaminopimelate  (cytosol)
   Genes: ACINNAV78_RS12565

24. UDP-N-acetylmuramoyl-L-alanyl-D-glutamyl-meso-2,6-diaminopimeloyl-D-alanyl-D-alanine synthetase, EC 6.3.2.15
   D-Alanyl-D-alanine + ATP + UDP-N-acetylmuramoyl-L-alanyl-D-gamma-glutamyl-meso-2,6-diaminopimelate => ADP + H+ + phosphate + UDP-N-acetylmuramoyl-L-alanyl-D-glutamyl-meso-2,6-diaminopimeloyl-D-alanyl-D-alanine  (cytosol)

25. phospho-N-acetylmuramoyl-pentapeptide-transferase (meso-2,6-diaminopimelate), EC 2.7.8.13
   Undecaprenyl phosphate + UDP-N-acetylmuramoyl-L-alanyl-D-glutamyl-meso-2,6-diaminopimeloyl-D-alanyl-D-alanine => Undecaprenyl-diphospho-N-acetylmuramoyl-L-alanyl-D-glutamyl-meso-2,6-diaminopimeloyl-D-alanyl-D-alanine + UMP  (cytosol)
   Genes: ACINNAV78_RS12575

26. UDP-N-acetylglucosamine-N-acetylmuramyl-(pentapeptide)pyrophosphoryl-undecaprenol N-acetylglucosamine transferase, EC 2.4.1.227
   UDP-N-acetyl-alpha-D-glucosamine(2-) + Undecaprenyl-diphospho-N-acetylmuramoyl-L-alanyl-D-glutamyl-meso-2,6-diaminopimeloyl-D-alanyl-D-alanine => H+ + Undecaprenyl-diphospho-N-acetylmuramoyl-(N-acetylglucosamine)-L-ala-D-glu-meso-2,6-diaminopimeloyl-D-ala-D-ala + UDP  (cytosol)
   Genes: ACINNAV78_RS22320

27. glutamine synthetase (uaagmda), EC 6.3.1.2
   ATP + Ammonium + Undecaprenyl-diphospho-N-acetylmuramoyl-(N-acetylglucosamine)-L-ala-D-glu-meso-2,6-diaminopimeloyl-D-ala-D-ala => ADP + H+ + phosphate + Undecaprenyl-diphospho-N-acetylmuramoyl-(N-acetylglucosamine)-L-alanyl-D-glutaminyl-meso-2,6-diaminopimeloyl-D-alanyl-D-alanine  (cytosol)
   Genes: ACINNAV78_RS10095

28. Peptidoglycan subunit synthesis
   Peptidoglycan polymer (n-1 subunits) + H+ + Undecaprenyl-diphospho-N-acetylmuramoyl-(N-acetylglucosamine)-L-ala-D-glu-meso-2,6-diaminopimeloyl-D-ala-D-ala => Peptidoglycan polymer (n subunits) + CO2 + Undecaprenyl diphosphate  (cytosol)
   Genes: ACINNAV78_RS12590 or ACINNAV78_RS10445

29. undecaprenyl-diphosphatase, EC 3.6.1.27
   H2O + Undecaprenyl diphosphate => H+ + phosphate + Undecaprenyl phosphate  (cytosol)
   Genes: ACINNAV78_RS13615

30. phospho-N-acetylmuramoyl-pentapeptide-transferase (gamma-glutamate), EC 2.7.8.13
   UDP-N-acetylmuramoyl-L-alanyl-gamma-D-glutamyl-L-lysyl-D-alanyl-D-alanine + Undecaprenyl phosphate => Undecaprenyl-diphospho-N-acetylmuramoyl-L-alanyl-gamma-D-glutamyl-L-lysyl-D-alanyl-D-alanine + UMP  (cytosol)
   Genes: ACINNAV78_RS12575

31. UDP-N-acetylglucosamine-N-acetylmuramyl-(pentapeptide)pyrophosphoryl-undecaprenol N-acetylglucosamine transferase, EC 2.4.1.227
   Undecaprenyl-diphospho-N-acetylmuramoyl-L-alanyl-gamma-D-glutamyl-L-lysyl-D-alanyl-D-alanine + UDP-N-acetyl-alpha-D-glucosamine(2-) => H+ + Undecaprenyl-diphospho-N-acetylmuramoyl-(N-acetylglucosamine)-L-alanyl-gamma-D-glutamyl-L-lysyl-D-alanyl-D-alanine + UDP  (cytosol)
   Genes: ACINNAV78_RS22320

32. glutamine synthetase (uaaGgla), EC 6.3.1.2
   ATP + Ammonium + Undecaprenyl-diphospho-N-acetylmuramoyl-(N-acetylglucosamine)-L-alanyl-gamma-D-glutamyl-L-lysyl-D-alanyl-D-alanine => ADP + H+ + phosphate + Undecaprenyl-diphospho-N-acetylmuramoyl-(N-acetylglucosamine)-L-alanyl-D-isoglutaminyl-L-lysyl-D-alanyl-D-alanine  (cytosol)
   Genes: ACINNAV78_RS10095

33. Undecaprenyl diphosphate synthase, EC 2.5.1.31
   Farnesyl diphosphate + 8 Isopentenyl diphosphate => 8 Diphosphate + Undecaprenyl diphosphate  (cytosol)
   Genes: ACINNAV78_RS06950

34. URFGTT, EC 2.1.1.-
   2-Octaprenyl-6-methoxy-1,4-benzoquinone + S-Adenosyl-L-methionine => 2-Octaprenyl-3-methyl-6-methoxy-1,4-benzoquinone + S-Adenosyl-L-homocysteine + H+  (cytosol)
   Genes: 903936.3.2661_13.peg

Genes: ACINNAV78_RS20140, ACINNAV78_RS20145, 903936.3.1299_5_4.peg, ACINNAV78_RS10095, ACINNAV78_RS13110, ACINNAV78_RS12575, ACINNAV78_RS12590, ACINNAV78_RS10445, 903936.3.3508_3.peg, ACINNAV78_RS14275, ACINNAV78_RS10050, ACINNAV78_RS12565, ACINNAV78_RS22320, ACINNAV78_RS10940, ACINNAV78_RS22315, ACINNAV78_RS12020, ACINNAV78_RS13615, ACINNAV78_RS06950, 903936.3.2661_13.peg